Protein export - Xanthomonas euvesicatoria pv. vesicatoria
KEGG pathway xcv03060
Organism: Xanthomonas euvesicatoria pv. vesicatoria (Prokaryotes > Bacteria > other Gammaproteobacteria > Xanthomonas)
The steps and any description are KEGG's general ones. This genome's genes are matched to them by orthology.
Class: Genetic Information Processing > Folding, sorting and degradation

Genes
  secY (XCV1019): preprotein translocase subunit SecY [K03076]
  secE (XCV0985): preprotein translocase subunit SecE [K03073]
  secG (XCV2854): preprotein translocase subunit SecG [K03075]
  secD (XCV2693): preprotein translocase subunit SecD [K03072]
  secF (XCV2692): preprotein translocase subunit SecF [K03074]
  yajC (XCV2694): preprotein translocase subunit YajC [K03210]
  yidC (XCV4485): preprotein translocase subunit YidC [K03217]
  secA (XCV0839): preprotein translocase subunit SecA [K03070; EC 7.4.2.8]
  secB (XCV0206): preprotein translocase subunit SecB [K03071]
  ffh (XCV1338): Signal recognition particle protein [K03106; EC 3.6.5.4]
  ftsY (XCV2750): cell division protein FtsY [K03110]
  tatA (XCV4321): Sec-independent protein translocase TatA [K03116]
  tatB (XCV4320): Sec-independent protein translocase TatB [K03117]
  tatC (XCV4319): Sec-independent protein translocase TatC [K03118]
  lepB (XCV1374): Signal peptidase I [K03100; EC 3.4.21.89]
  lspA (XCV1291): lipoprotein signal peptidase [K03101; EC 3.4.23.36]
